One subsystem of TBhypo3815_SEED_model (celawson87/reverseEcology), a genome-scale metabolic model of an organism or community that the file does not name: 9 reactions and 12 genes.
The model file names no subsystems; reactions are grouped by the subsystem or pathway that their identifiers have in BiGG, VMH, KEGG or MetaCyc, so a group may be only a fragment of its pathway.

1. L-Aspartate:2-oxoglutarate aminotransferase, EC 2.6.1.1
   L-Aspartate + 2-Oxoglutarate ⇌ Oxaloacetate + L-Glutamate  (cytosol_0)
   Genes: TBhypo3815_CDS_1888 or TBhypo3815_CDS_1240 or TBhypo3815_CDS_1449

2. L-Glutamate:ammonia ligase (ADP-forming), EC 6.3.1.2
   ATP + NH3 + L-Glutamate → H+ + Phosphate + L-Glutamine + ADP  (cytosol_0)
   Genes: TBhypo3815_CDS_368

3. L-Glutamine:D-fructose-6-phosphate aminotransferase (hexose, EC 2.6.1.16
   D-fructose-6-phosphate + L-Glutamine ⇌ L-Glutamate + D-Glucosamine phosphate  (cytosol_0)
   Genes: TBhypo3815_CDS_1812

4. L-aspartate:L-glutamine amido-ligase (AMP-forming), EC 6.3.5.4
   ATP + H2O + L-Aspartate + L-Glutamine → AMP + L-Asparagine + PPi + L-Glutamate  (cytosol_0)
   Genes: TBhypo3815_CDS_820

5. L-Citrulline:L-aspartate ligase (AMP-forming), EC 6.3.4.5
   ATP + L-Aspartate + Citrulline ⇌ AMP + L-Argininosuccinate + PPi  (cytosol_0)
   Genes: TBhypo3815_CDS_1676

6. N-(L-Argininosuccinate) arginie-lyase, EC 4.3.2.1
   L-Argininosuccinate ⇌ Fumarate + L-Arginine  (cytosol_0)
   Genes: TBhypo3815_CDS_1675

7. L-Aspartate ammonia-lyase, EC 4.3.1.1
   L-Aspartate ⇌ NH3 + Fumarate  (cytosol_0)
   Genes: TBhypo3815_CDS_1986 or TBhypo3815_CDS_1104

8. L-Alanine:glyoxylate aminotransferase, EC 2.6.1.44
   Glyoxalate + L-Alanine ⇌ Pyruvate + Glycine  (cytosol_0)
   Genes: TBhypo3815_CDS_811 and TBhypo3815_CDS_811

9. L-Alanine:NAD+ oxidoreductase (deaminating), EC 1.4.1.1
   H2O + NAD + L-Alanine ⇌ H+ + Pyruvate + NH3 + NADH  (cytosol_0)
   Genes: TBhypo3815_CDS_416

Genes: TBhypo3815_CDS_1675, TBhypo3815_CDS_368, TBhypo3815_CDS_1812, TBhypo3815_CDS_1888, TBhypo3815_CDS_1240, TBhypo3815_CDS_1449, TBhypo3815_CDS_1676, TBhypo3815_CDS_811, TBhypo3815_CDS_416, TBhypo3815_CDS_1986, TBhypo3815_CDS_1104, TBhypo3815_CDS_820

Subsystem: Alanine, aspartate and glutamate metabolism